# Cardiolipin Biosynthesis CL(i-12:0/a-15:0/18:0/i-20:0) (SMP0414765)

Organism: Mus musculus
Category: Metabolite Pathway / Metabolic

## Description
Cardiolipin (CL) is an important component of the inner mitochondrial membrane where it constitutes about 20% of the total lipid composition. It is essential for the optimal function of numerous enzymes that are involved in mitochondrial energy metabolism (Wikipedia). Cardiolipin biosynthesis occurs mainly in the mitochondria, but there also exists an alternative synthesis route for CDP-diacylglycerol that takes place in the endoplasmic reticulum. This second route may supplement this pathway. All membrane-localized enzymes are coloured dark green in the image. First, dihydroxyacetone phosphate (or glycerone phosphate) from glycolysis is used by the cytosolic enzyme glycerol-3-phosphate dehydrogenase [NAD(+)] to synthesize sn-glycerol 3-phosphate. Second, the mitochondrial outer membrane enzyme glycerol-3-phosphate acyltransferase esterifies an acyl-group to the sn-1 position of sn-glycerol 3-phosphate to form 1-acyl-sn-glycerol 3-phosphate (lysophosphatidic acid or LPA). Third, the enzyme 1-acyl-sn-glycerol-3-phosphate acyltransferase converts LPA into phosphatidic acid (PA or 1,2-diacyl-sn-glycerol 3-phosphate) by esterifying an acyl-group to the sn-2 position of the glycerol backbone. PA is then transferred to the inner mitochondrial membrane to continue cardiolipin synthesis. Fourth, magnesium-dependent phosphatidate cytidylyltransferase catalyzes the conversion of PA into CDP-diacylglycerol. Fifth, CDP-diacylglycerol--glycerol-3-phosphate 3-phosphatidyltransferase synthesizes phosphatidylglycerophosphate (PGP). Sixth, phosphatidylglycerophosphatase and protein-tyrosine phosphatase dephosphorylates PGP to form phosphatidylglycerol (PG). Last, cardiolipin synthase catalyzes the synthesis of cardiolipin by transferring a phosphatidyl group from a second CDP-diacylglycerol to PG. It requires a divalent metal cation cofactor.

## Reactions among these elements
1. Dihydroxyacetone phosphate + NADH => Glycerol 3-phosphate + NAD; enzyme: Glycerol-3-phosphate dehydrogenase [NAD(+)], cytoplasmic (Gpd1)
2. Isododecanoyl-CoA + Glycerol 3-phosphate => Coenzyme A + LysoPA(i-12:0/0:0); enzyme: Glycerol-3-phosphate acyltransferase
3. LysoPA(i-12:0/0:0) + Anteisopentadecanoyl-CoA => PA(i-12:0/a-15:0) + Coenzyme A; enzyme: 1-Acyl-sn-glycerol-3-phosphate acyltransferase epsilon
4. Cytidine triphosphate + PA(i-12:0/a-15:0) => Pyrophosphate + CDP-DG(i-12:0/a-15:0); enzyme: Phosphatidate cytidylyltransferase 2
5. CDP-DG(i-12:0/a-15:0) + Glycerol 3-phosphate => PGP(i-12:0/a-15:0) + Cytidine monophosphate; enzyme: CDP-diacylglycerol--glycerol-3-phosphate 3-phosphatidyltransferase, mitochondrial

## Proteins
Glycerol-3-phosphate dehydrogenase [NAD(+)], cytoplasmic (Gpd1, P13707); Glycerol-3-phosphate dehydrogenase [NAD(+)], cytoplasmic (Gpd1, Q5DTS5); 1-Acyl-sn-glycerol-3-phosphate acyltransferase epsilon (Agpat5, Q9D1E8); 1-acyl-sn-glycerol-3-phosphate acyltransferase epsilon (Agpat5, Q8CGN6); Phosphatidate cytidylyltransferase 2 (Cds2, Q99L43); Phosphatidate cytidylyltransferase 2 (Cds2, Q6NSU1); CDP-diacylglycerol--glycerol-3-phosphate 3-phosphatidyltransferase, mitochondrial (Pgs1, Q8BHF7); CDP-diacylglycerol--glycerol-3-phosphate 3-phosphatidyltransferase, mitochondrial (Pgs1, Q8R4R7); Phosphatidylglycerophosphatase and protein-tyrosine phosphatase 1 (Ptpmt1, Q66GT5); Phosphatidylglycerophosphatase and protein-tyrosine phosphatase 1 (Ptpmt1, Q9D622); Glycerol-3-phosphate acyltransferase; Cardiolipin synthase

## Genes in the diagram
Gpam, Crls1

## Metabolites
Anteisopentadecanoyl-CoA; CDP-DG(i-12:0/a-15:0); Coenzyme A; Cytidine monophosphate; Cytidine triphosphate; Dihydroxyacetone phosphate; Glycerol 3-phosphate; Hydrogen Ion; Isododecanoyl-CoA; LysoPA(i-12:0/0:0); NAD; NADH; PA(i-12:0/a-15:0); PG(16:0/16:0); PGP(i-12:0/a-15:0); Phosphate; Pyrophosphate; Water

## References
PMID 3027100, PMID 3755721, PMID 3015943, PMID 1721057, PMID 16682971, PMID 16141072